One subsystem of AAA044N04 (joshamilton/Hamilton_acI_2017), a genome-scale metabolic model of an organism or community that the file does not name: 12 reactions and 3 genes.
The model file names no subsystems; reactions are grouped by the subsystem or pathway that their identifiers have in BiGG, VMH, KEGG or MetaCyc, so a group may be only a fragment of its pathway.

- (S)-3-Hydroxytetradecanoyl-CoA ⇌ (2E)-Tetradecenoyl-CoA in the cytosol. (S)-3-Hydroxytetradecanoyl-CoA hydro-lyase (EC 4.2.1.17, 4.2.1.74), encoded by AAA044N04_CDS_390 or AAA044N04_CDS_1373.
- Lauroyl-CoA ⇌ 3-Oxotetradecanoyl-CoA in the cytosol. Lauroyl-CoA:acetyl-CoA C-acyltransferase (EC 2.3.1.16), encoded by AAA044N04_CDS_1652.
- (S)-Hydroxydecanoyl-CoA ⇌ (2E)-Decenoyl-CoA in the cytosol. (S)-Hydroxydecanoyl-CoA hydro-lyase (EC 4.2.1.17, 4.2.1.74), encoded by AAA044N04_CDS_390 or AAA044N04_CDS_1373.
- (S)-3-Hydroxydodecanoyl-CoA ⇌ (2E)-Dodecenoyl-CoA in the cytosol. (S)-3-Hydroxydodecanoyl-CoA hydro-lyase (EC 4.2.1.17, 4.2.1.74), encoded by AAA044N04_CDS_390 or AAA044N04_CDS_1373.
- Hexanoyl-CoA ⇌ 3-Oxooctanoyl-CoA in the cytosol. Hexanoyl-CoA:acetyl-CoA C-acyltransferase (EC 2.3.1.16), encoded by AAA044N04_CDS_1652.
- (S)-Hydroxyhexanoyl-CoA ⇌ (2E)-Hexenoyl-CoA in the cytosol. (S)-Hydroxyhexanoyl-CoA hydro-lyase (EC 4.2.1.-, 4.2.1.17, 4.2.1.74), encoded by AAA044N04_CDS_390 or AAA044N04_CDS_1373.
- Myristoyl-CoA ⇌ 3-Oxopalmitoyl-CoA in the cytosol. myristoyl-CoA:acetylCoA C-myristoyltransferase (EC 2.3.1.155, 2.3.1.16), encoded by AAA044N04_CDS_1652.
- Butyryl-CoA ⇌ 3-Oxohexanoyl-CoA in the cytosol. Acetyl-CoA:acetyl-CoA C-acetyltransferase (EC 2.3.1.16, 2.3.1.9), encoded by AAA044N04_CDS_1652.
- (S)-3-Hydroxyhexadecanoyl-CoA ⇌ (2E)-Hexadecenoyl-CoA in the cytosol. (S)-3-Hydroxyhexadecanoyl-CoA hydro-lyase (EC 4.2.1.17, 4.2.1.74), encoded by AAA044N04_CDS_390 or AAA044N04_CDS_1373.
- Decanoyl-CoA ⇌ 3-Oxododecanoyl-CoA in the cytosol. Decanoyl-CoA:acetyl-CoA C-acyltransferase (EC 2.3.1.16), encoded by AAA044N04_CDS_1652.
- (S)-Hydroxyoctanoyl-CoA ⇌ (2E)-Octenoyl-CoA in the cytosol. (S)-Hydroxyoctanoyl-CoA hydro-lyase (EC 4.2.1.17, 4.2.1.74), encoded by AAA044N04_CDS_390 or AAA044N04_CDS_1373.
- Octanoyl-CoA ⇌ 3-Oxodecanoyl-CoA in the cytosol. Octanoyl-CoA:acetyl-CoA C-acyltransferase (EC 2.3.1.16), encoded by AAA044N04_CDS_1652.

Genes: AAA044N04_CDS_390, AAA044N04_CDS_1373, AAA044N04_CDS_1652

Subsystem: Fatty acid elongation